# Cardiolipin Biosynthesis CL(a-15:0/16:0/19:0/i-20:0) (SMP0314719)

Organism: Mus musculus
Category: Metabolite Pathway / Metabolic

## Description
Cardiolipin (CL) is an important component of the inner mitochondrial membrane where it constitutes about 20% of the total lipid composition. It is essential for the optimal function of numerous enzymes that are involved in mitochondrial energy metabolism (Wikipedia). Cardiolipin biosynthesis occurs mainly in the mitochondria, but there also exists an alternative synthesis route for CDP-diacylglycerol that takes place in the endoplasmic reticulum. This second route may supplement this pathway. All membrane-localized enzymes are coloured dark green in the image. First, dihydroxyacetone phosphate (or glycerone phosphate) from glycolysis is used by the cytosolic enzyme glycerol-3-phosphate dehydrogenase [NAD(+)] to synthesize sn-glycerol 3-phosphate. Second, the mitochondrial outer membrane enzyme glycerol-3-phosphate acyltransferase esterifies an acyl-group to the sn-1 position of sn-glycerol 3-phosphate to form 1-acyl-sn-glycerol 3-phosphate (lysophosphatidic acid or LPA). Third, the enzyme 1-acyl-sn-glycerol-3-phosphate acyltransferase converts LPA into phosphatidic acid (PA or 1,2-diacyl-sn-glycerol 3-phosphate) by esterifying an acyl-group to the sn-2 position of the glycerol backbone. PA is then transferred to the inner mitochondrial membrane to continue cardiolipin synthesis. Fourth, magnesium-dependent phosphatidate cytidylyltransferase catalyzes the conversion of PA into CDP-diacylglycerol. Fifth, CDP-diacylglycerol--glycerol-3-phosphate 3-phosphatidyltransferase synthesizes phosphatidylglycerophosphate (PGP). Sixth, phosphatidylglycerophosphatase and protein-tyrosine phosphatase dephosphorylates PGP to form phosphatidylglycerol (PG). Last, cardiolipin synthase catalyzes the synthesis of cardiolipin by transferring a phosphatidyl group from a second CDP-diacylglycerol to PG. It requires a divalent metal cation cofactor.

## Proteins
Glycerol-3-phosphate dehydrogenase [NAD(+)], cytoplasmic (Gpd1, P13707); Glycerol-3-phosphate dehydrogenase [NAD(+)], cytoplasmic (Gpd1, Q5DTS5); 1-Acyl-sn-glycerol-3-phosphate acyltransferase epsilon (Agpat5, Q9D1E8); 1-acyl-sn-glycerol-3-phosphate acyltransferase epsilon (Agpat5, Q8CGN6); Phosphatidate cytidylyltransferase 2 (Cds2, Q99L43); Phosphatidate cytidylyltransferase 2 (Cds2, Q6NSU1); CDP-diacylglycerol--glycerol-3-phosphate 3-phosphatidyltransferase, mitochondrial (Pgs1, Q8BHF7); CDP-diacylglycerol--glycerol-3-phosphate 3-phosphatidyltransferase, mitochondrial (Pgs1, Q8R4R7); Phosphatidylglycerophosphatase and protein-tyrosine phosphatase 1 (Ptpmt1, Q66GT5); Phosphatidylglycerophosphatase and protein-tyrosine phosphatase 1 (Ptpmt1, Q9D622); Glycerol-3-phosphate acyltransferase; Cardiolipin synthase

## Genes in the diagram
Gpam, Crls1

## Metabolites
Anteisopentadecanoyl-CoA; Coenzyme A; Cytidine monophosphate; Cytidine triphosphate; Dihydroxyacetone phosphate; Glycerol 3-phosphate; Hydrogen Ion; NAD; NADH; PG(16:0/16:0); Phosphate; Pyrophosphate; Water

## Reactions among these elements
1. Dihydroxyacetone phosphate + NADH => Glycerol 3-phosphate + NAD; catalyst: Glycerol-3-phosphate dehydrogenase [NAD(+)], cytoplasmic (Gpd1)

## References
PMID 3027100, PMID 3755721, PMID 3015943, PMID 1721057, PMID 16682971, PMID 16141072